A KEGG organism pathway
Organism: Streptococcus thermophilus S9 (Prokaryotes > Bacteria > Bacilli > Streptococcus)
Genes are placed on KEGG's reference pathway by orthology. The organism may not use every step.

Reaction sequence 1 (genes listed for only part of it)
1. Pyruvate => (R)-2-Methylmalate. Reaction R07399. No gene is listed for this step.
2. (R)-2-Methylmalate <=> 2-Methylmaleate. (R)-2-Methylmalate <=> 2-Methylmaleate + H2O (R03896, EC 4.2.1.35). Catalysed by 3-isopropylmalate/(R)-2-methylmalate dehydratase large subunit: AVT04_08840; 3-isopropylmalate/(R)-2-methylmalate dehydratase small subunit: AVT04_08845.
3. 2-Methylmaleate <=> D-erythro-3-Methylmalate. 2-Methylmaleate + H2O <=> D-erythro-3-Methylmalate (R03898, EC 4.2.1.35). Catalysed by 3-isopropylmalate/(R)-2-methylmalate dehydratase large subunit: AVT04_08840; 3-isopropylmalate/(R)-2-methylmalate dehydratase small subunit: AVT04_08845.
4. D-erythro-3-Methylmalate <=> 2-Oxobutanoate. 2-Oxobutanoate + CO2 + NADH + H+ <=> D-erythro-3-Methylmalate + NAD+ (R00994, EC 1.1.1.85). Catalysed by 3-isopropylmalate dehydrogenase: AVT04_08830.

Further reactions
  Pyruvate => (S)-2-Acetolactate. (S)-2-Acetolactate + CO2 <=> 2 Pyruvate (R00226, EC 2.2.1.6). Catalysed by acetolactate synthase I/II/III large subunit: AVT04_00495, AVT04_05715; acetolactate synthase I/III small subunit: AVT04_05720.
  (S)-2-Acetolactate => (R)-Acetoin. (S)-2-Acetolactate <=> (R)-Acetoin + CO2 (R02948, EC 4.1.1.5). Catalysed by acetolactate decarboxylase: AVT04_00490.

Name of this pathway: C5-Branched dibasic acid metabolism - Streptococcus thermophilus S9
KEGG pathway sths00660
Class: Metabolism > Carbohydrate metabolism
